One subsystem of Path2Models BMID000000141015, a genome-scale metabolic model of Shewanella sp. (strain MR-4): 32 reactions and 55 genes.
The model assigns no subsystems; reactions are grouped by the KEGG pathway of their KEGG reaction, so a group may be only a fragment of its pathway. Arrows are two-way because the pipeline did not curate directions.

1. ATP:L-aspartate 4-phosphotransferase, EC 2.7.2.4
   ATP + L-aspartate(1-) <-> 4-phosphonato-L-aspartic acid(2-) + ADP  (intracellular)
   Genes: Shewmr4_0653 or Shewmr4_1128 or Shewmr4_1138 or Shewmr4_3438 or MetaCyc_GI2N_680_MONOMER or MetaCyc_GI2N_1169_MONOMER or MetaCyc_GI2N_3565_MONOMER

2. L-Aspartate-4-semialdehyde:NADP+ oxidoreductase (phosphorylating), EC 1.2.1.11
   H(+) + 4-phosphonato-L-aspartic acid(2-) + NADPH <-> L-aspartate 4-semialdehyde + NADP(+) + phosphate  (intracellular)
   Genes: Shewmr4_1424 or MetaCyc_GI2N_1493_MONOMER

3. L-Homoserine:NAD+ oxidoreductase, EC 1.1.1.3
   H(+) + NADH(2-) + L-aspartate 4-semialdehyde <-> L-homoserine zwitterion + NAD(+)  (intracellular)
   Genes: Shewmr4_1138 or Shewmr4_3438

4. ATP:L-homoserine O-phosphotransferase, EC 2.7.1.39
   H(+) + O-phosphonato-L-homoserine(2-) + ADP <-> ATP + L-homoserine zwitterion  (intracellular)
   Genes: Shewmr4_1139 or MetaCyc_GI2N_1188_MONOMER

5. L-homoserine:NADP+ oxidoreductase, EC 1.1.1.3
   H(+) + L-aspartate 4-semialdehyde + NADPH <-> L-homoserine zwitterion + NADP(+)  (intracellular)
   Genes: Shewmr4_1138 or Shewmr4_3438 or MetaCyc_GI2N_1187_MONOMER

6. D-Glycerate:NADP+ 2-oxidoreductase, EC 1.1.1.79, 1.1.1.81, 1.1.1.92
   H(+) + 3-hydroxypyruvate + NADPH <-> D-glycerate + NADP(+)  (intracellular)
   Genes: Shewmr4_0913

7. ATP:(R)-glycerate 3-phosphotransferase, EC 2.7.1.31
   H(+) + 3-phospho-D-glycerate + ADP <-> D-glycerate + ATP  (intracellular)
   Genes: Shewmr4_2519 or MetaCyc_GI2N_2634_MONOMER

8. D-Glycerate:NAD+ 2-oxidoreductase, EC 1.1.1.26, 1.1.1.29, 1.1.1.79, 1.1.1.81
   H(+) + NADH(2-) + 3-hydroxypyruvate <-> D-glycerate + NAD(+)  (intracellular)
   Genes: Shewmr4_0913

9. 3-Phospho-D-glycerate:NAD+ 2-oxidoreductase, EC 1.1.1.95
   H(+) + NADH(2-) + 3-phospho-hydroxypyruvate <-> 3-phospho-D-glycerate + NAD(+)  (intracellular)
   Genes: Shewmr4_0718 or MetaCyc_GI2N_747_MONOMER

10. 2-Phospho-D-glycerate 2,3-phosphomutase, EC 5.4.2.1, 5.4.2.4
   3-phospho-D-glycerate <-> 2-phospho-D-glycerate  (intracellular)
   Genes: Shewmr4_0045 or Shewmr4_0839 or Shewmr4_2679 or MetaCyc_GI2N_868_MONOMER or MetaCyc_GI2N_2795_MONOMER or MetaCyc_GI2N_49_MONOMER

11. L-threonine:NAD+ oxidoreductase, EC 1.1.1.103
   2 H(+) + NADH(2-) + L-2-amino-3-oxobutanoate <-> L-threonine zwitterion + NAD(+)  (intracellular)
   Genes: Shewmr4_3901 or MetaCyc_GI2N_4039_MONOMER

12. dihydrolipoylprotein:NAD+ oxidoreductase, EC 1.8.1.4
   H(+) + NADH(2-) + lipoylprotein <-> dihydrolipoylprotein + NAD(+)  (intracellular)
   Genes: Shewmr4_0430

13. S-aminomethyldihydrolipoylprotein:(6S)-tetrahydrofolate aminomethyltransferase (ammonia-forming), EC 2.1.2.10
   NH4(+) + dihydrolipoylprotein + (6R)-5,10-methylenetetrahydrofolate <-> (6S)-5,6,7,8-tetrahydrofolate + S(8)-aminomethyldihydrolipoylprotein  (intracellular)
   Genes: Shewmr4_3331 or Shewmr4_1094

14. glycine:lipoylprotein oxidoreductase (decarboxylating and acceptor-aminomethylating), EC 1.4.4.2
   CO(2) + S(8)-aminomethyldihydrolipoylprotein <-> glycine + lipoylprotein  (intracellular)
   Genes: Shewmr4_3329

15. L-Serine:glyoxylate aminotransferase, EC 2.6.1.45
   L-serine + glyoxylate <-> glycine + 3-hydroxypyruvate  (intracellular)
   Genes: Shewmr4_0366 or Shewmr4_1094

16. L-Allothreonine acetaldehyde-lyase, EC 4.1.2.48, 4.1.2.49, 4.1.2.5
   glycine + acetaldehyde <-> L-allothreonine zwitterion  (intracellular)
   Genes: Shewmr4_1207

17. 5,10-Methylenetetrahydrofolate:glycine hydroxymethyltransferase, EC 2.1.2.1
   (6R)-5,10-methylenetetrahydrofolate + H2O + glycine <-> L-serine + (6S)-5,6,7,8-tetrahydrofolate  (intracellular)
   Genes: Shewmr4_1094 or Shewmr4_3331 or MetaCyc_GI2N_1135_MONOMER

18. L-Serine:pyruvate aminotransferase, EC 2.6.1.51
   pyruvate + L-serine <-> L-alanine zwitterion + 3-hydroxypyruvate  (intracellular)
   Genes: Shewmr4_0366

19. O-phospho-L-serine phosphohydrolase, EC 3.1.3.2, 3.1.3.26, 3.1.3.3, 3.1.3.8
   H2O + O-phospho-L-serine <-> L-serine + phosphate  (intracellular)
   Genes: Shewmr4_1042 or MetaCyc_GI2N_1083_MONOMER

20. L-serine ammonia-lyase, EC 4.2.1.13, 4.3.1.15, 4.3.1.17, 4.3.1.19
   NH4(+) + pyruvate <-> L-serine  (intracellular)
   Genes: Shewmr4_1725 or Shewmr4_0365 or MetaCyc_GI2N_1810_MONOMER

21. CDP-diacylglycerol:L-serine 3-phosphatidyltransferase, EC 2.7.8.8
   H(+) + CMP + 3-sn-phosphatidyl-L-serine <-> a CDP-diacylglycerol + L-serine  (intracellular)
   Genes: Shewmr4_1935 or Shewmr4_2989 or MetaCyc_GI2N_2021_MONOMER or MetaCyc_GI2N_3110_MONOMER

22. L-serine hydro-lyase [adding 1-C-(indol-3-yl)glycerol 3-phosphate; L-tryptophan and glyceraldehyde-3-phosphate-forming], EC 4.2.1.20
   H2O + D-glyceraldehyde 3-phosphate + L-tryptophan zwitterion <-> L-serine + (1S,2R)-1-C-(indol-3-yl)glycerol 3-phosphate(2-)  (intracellular)
   Genes: Shewmr4_1457 or Shewmr4_1458 or MetaCyc_GI2N_1526_MONOMER or MetaCyc_GI2N_1527_MONOMER

23. L-threonine acetaldehyde-lyase (glycine-forming), EC 4.1.2.48, 4.1.2.5
   glycine + acetaldehyde <-> L-threonine zwitterion  (intracellular)
   Genes: Shewmr4_1207 or MetaCyc_GI2N_1260_MONOMER

24. L-threonine ammonia-lyase (2-oxobutanoate-forming), EC 4.3.1.19
   NH4(+) + 2-oxobutanoate <-> L-threonine zwitterion  (intracellular)
   Genes: Shewmr4_0365 or MetaCyc_GI2N_384_MONOMER

25. O-phospho-L-homoserine phosphate-lyase (adding water;L-threonine-forming), EC 4.2.3.1, 4.2.99.2
   O-phosphonato-L-homoserine(2-) + H2O <-> L-threonine zwitterion + phosphate  (intracellular)
   Genes: Shewmr4_1140 or MetaCyc_GI2N_1189_MONOMER

26. Acetyl-CoA:glycine C-acetyltransferase, EC 2.3.1.29, 2.3.1.37
   H(+) + CoA + L-2-amino-3-oxobutanoate <-> acetyl-CoA(4-) + glycine  (intracellular)
   Genes: Shewmr4_3900 or MetaCyc_GI2N_4038_MONOMER

27. Glycine:2-oxoglutarate aminotransferase, EC 2.6.1.4, 2.6.1.44
   2-oxoglutarate + glycine <-> glyoxylate + L-glutamate  (intracellular)
   Genes: Shewmr4_0366

28. 3-Phosphoserine:2-oxoglutarate aminotransferase, EC 2.6.1.52
   2-oxoglutarate + O-phospho-L-serine <-> 3-phospho-hydroxypyruvate + L-glutamate  (intracellular)
   Genes: Shewmr4_1920 or MetaCyc_GI2N_2006_MONOMER

29. Glycine:ferricytochrome-c oxidoreductase (deaminating), EC 1.4.2.1
   H2O + 2 ferricytochrome c + glycine <-> 2 H(+) + NH4(+) + 2 ferrocytochrome c + glyoxylate  (intracellular)
   Genes: Shewmr4_0366

30. glycine:oxygen oxidoreductase (deaminating), EC 1.4.3.19, 1.4.3.3
   H2O + glycine + dioxygen <-> NH4(+) + hydrogen peroxide + glyoxylate  (intracellular)
   Genes: Shewmr4_0366

31. aminoacetone:oxygen oxidoreductase(deaminating), EC 1.4.3.21, 1.4.3.4
   NH4(+) + hydrogen peroxide + methylglyoxal <-> ammonioacetone + H2O + dioxygen  (intracellular)

32. Trimethylaminoacetate:L-homosysteine S-methyltransferase, EC 2.1.1.5
   homocysteine zwitterion + betaine <-> N,N-dimethylglycine zwitterion + L-methionine zwitterion  (intracellular)
   Genes: Shewmr4_0838 or Shewmr4_3299

Genes: Shewmr4_0045, Shewmr4_0839, Shewmr4_2679, MetaCyc_GI2N_868_MONOMER, MetaCyc_GI2N_2795_MONOMER, MetaCyc_GI2N_49_MONOMER, Shewmr4_2519, MetaCyc_GI2N_2634_MONOMER, Shewmr4_0366, Shewmr4_1094, Shewmr4_0718, MetaCyc_GI2N_747_MONOMER, Shewmr4_0913, Shewmr4_1207, Shewmr4_0653, Shewmr4_1128, Shewmr4_1138, Shewmr4_3438, MetaCyc_GI2N_680_MONOMER, MetaCyc_GI2N_1169_MONOMER, MetaCyc_GI2N_3565_MONOMER, Shewmr4_1920, MetaCyc_GI2N_2006_MONOMER, Shewmr4_1042, MetaCyc_GI2N_1083_MONOMER, Shewmr4_3331, MetaCyc_GI2N_1135_MONOMER, Shewmr4_0365, MetaCyc_GI2N_384_MONOMER, MetaCyc_GI2N_1260_MONOMER, Shewmr4_1140, MetaCyc_GI2N_1189_MONOMER, Shewmr4_3901, MetaCyc_GI2N_4039_MONOMER, Shewmr4_3900, MetaCyc_GI2N_4038_MONOMER, Shewmr4_1424, MetaCyc_GI2N_1493_MONOMER, Shewmr4_1725, MetaCyc_GI2N_1810_MONOMER, Shewmr4_1139, MetaCyc_GI2N_1188_MONOMER, Shewmr4_3329, MetaCyc_GI2N_1187_MONOMER, Shewmr4_0430, Shewmr4_1935, Shewmr4_2989, MetaCyc_GI2N_2021_MONOMER, MetaCyc_GI2N_3110_MONOMER, Shewmr4_1457, Shewmr4_1458, MetaCyc_GI2N_1526_MONOMER, MetaCyc_GI2N_1527_MONOMER, Shewmr4_0838, Shewmr4_3299

Subsystem: Glycine, serine and threonine metabolism